Ubiquinone and other terpenoid-quinone biosynthesis in Lactiplantibacillus plantarum
Subsystem of Lactobacillus plantarum strain RI-029 (Tjmoutinho/Lactobacillus), a genome-scale metabolic model of Lactiplantibacillus plantarum. It holds 7 reactions and 8 genes.
The model file names no subsystems; reactions are grouped by the subsystem or pathway that their identifiers have in BiGG, VMH, KEGG or MetaCyc, so a group may be only a fragment of its pathway.

- 2-Oxoglutarate + L-Tyrosine <=> L-Glutamate + p-hydroxyphenylpyruvate in the cytosol. L-Tyrosine:2-oxoglutarate aminotransferase (EC 2.6.1.1, 2.6.1.5, 2.6.1.57), encoded by (1590_._624_._peg_._1473 or 1590_._624_._peg_._1886 or 1590_._624_._peg_._1888 or 1590_._624_._peg_._1934 or 1590_._624_._peg_._1935 or 1590_._624_._peg_._2492 or 1590_._624_._peg_._794) or 1590_._624_._peg_._2068.
- 4-Hydroxybenzoate + Farnesylfarnesylgeraniol => PPi + H+ + 3-Octaprenyl-4-hydroxybenzoate in the cytosol. all-trans-octaprenyl-diphosphate:4-hydroxybenzoate 3-octaprenyltransferase (EC 2.5.1.-, 2.5.1.39), no gene assigned.
- H+ + 3-Octaprenyl-4-hydroxybenzoate => CO2 + 2-Octaprenylphenol in the cytosol. 3-octaprenyl-4-hydroxybenzoate carboxy-lyase (EC 4.1.1.-), no gene assigned.
- S-Adenosyl-L-methionine + 2-Octaprenyl-6-hydroxyphenol => S-Adenosyl-homocysteine + H+ + 2-Octaprenyl-6-methoxyphenol in the cytosol. S-adenosyl-L-methionine:3-(all-trans-octaprenyl)benzene-1,2-diol 2-O-methyltransferase (EC 2.1.1.222), no gene assigned.
- S-Adenosyl-L-methionine + 2-Octaprenyl-6-methoxy-1,4-benzoquinone => S-Adenosyl-homocysteine + H+ + 2-Octaprenyl-3-methyl-6-methoxy-1,4-benzoquinone in the cytosol. rxn03397_c (EC 2.1.1.201), no gene assigned.
- NADPH + O2 + H+ + 2-Octaprenyl-3-methyl-6-methoxy-1,4-benzoquinone => H2O + NADP + 2-Octaprenyl-3-methyl-5-hydroxy-6-methoxy-1,4-benzoquinone in the cytosol. 2-Octaprenyl-3-methyl-6-methoxy-1,4-benzoquinone ,NADPH2:oxygen oxidoreductase (EC 1.14.13.-), no gene assigned.
- S-Adenosyl-L-methionine + 2-Octaprenyl-3-methyl-5-hydroxy-6-methoxy-1,4-benzoquinone => S-Adenosyl-homocysteine + H+ + Ubiquinone-8 in the cytosol. 3-demethylubiquinone-9 3-o-methyltransferase (EC 2.1.1.64), no gene assigned.

Genes: 1590_._624_._peg_._1473, 1590_._624_._peg_._1886, 1590_._624_._peg_._1888, 1590_._624_._peg_._1934, 1590_._624_._peg_._1935, 1590_._624_._peg_._2492, 1590_._624_._peg_._794, 1590_._624_._peg_._2068